One subsystem of MAGs_co_12129 (ParkinsonLab/ChickenGIT_modeling), a genome-scale metabolic model of an organism or community that the file does not name: 4 reactions and 3 genes.

- H2O + N-Acetyl-D-glucosamine 6-phosphate => Acetate + D-Glucosamine phosphate in the cytosol. N-Acetyl-D-glucosamine-6-phosphate amidohydrolase (EC 3.5.1.25, 3.5.1.80), encoded by MAGs_co_12129_fna5_52199_53167.
- H2O + N-Acetyl-D-galactosamine 6-phosphate <=> Acetate + D-Galactosamine 6-phosphate in the cytosol. N-Acetyl-D-galactosamine 6-phosphate amidohydrolase (EC 3.5.1.25, 3.5.1.80), encoded by MAGs_co_12129_fna5_52199_53167.
- ATP + D-Tagatose 6-phosphate => ADP + H+ + D-Tagatose 1,6-biphosphate in the cytosol. ATP:D-tagatose-6-phosphate 1-phosphotransferase (EC 2.7.1.11), encoded by MAGs_co_12129_fna4_27378_26422.
- D-Tagatose 1,6-biphosphate <=> Glycerone-phosphate + Glyceraldehyde3-phosphate in the cytosol. D-tagatose 1,6-bisphosphate D-glyceraldehyde-3-phosphate-lyase (glycerone-phosphate-forming) (EC 4.1.2.40), encoded by MAGs_co_12129_fna2_102350_103282.

Subsystem: D-galactosamine and N-acetyl-D-galactosamine degradation